Pathway: Bacterial secretion system - Francisella tularensis subsp. novicida F6168
KEGG pathway ftd03070
Organism: Francisella tularensis subsp. novicida F6168 (Prokaryotes > Bacteria > other Gammaproteobacteria > Francisella)
The steps and any description are KEGG's general ones. This genome's genes are matched to them by orthology.
Class: Environmental Information Processing > Membrane transport

Genes
  AS84_785: outer membrane efflux family protein [K12340]
  secD (AS84_1426): export membrane protein SecD [K03072]
  secF (AS84_1427): export membrane protein SecF [K03074]
  secE (AS84_923): preprotein translocase, SecE subunit [K03073]
  secG (AS84_860): preprotein translocase, SecG subunit [K03075]
  secY (AS84_450): preprotein translocase, SecY subunit [K03076]
  yajC (AS84_1425): preprotein translocase, YajC subunit [K03210]
  yidC (AS84_641): membrane protein insertase, YidC/Oxa1 family, N-terminal domain [K03217]
  secA (AS84_1870): preprotein translocase, SecA subunit [K03070; EC 7.4.2.8]
  ftsY (AS84_898): signal recognition particle-docking protein FtsY [K03110]
  secB (AS84_992): protein-export chaperone SecB [K03071]
  secB (AS84_593): protein-export chaperone SecB [K03071]
  ffh (AS84_1697): signal recognition particle protein [K03106; EC 3.6.5.4]
